palmitate biosynthesis II (bacteria and plants) in Pseudomonas putida KT2440
Subsystem of RA7 (SystemsBioinformatics/pub-data), a genome-scale metabolic model of Pseudomonas putida KT2440. It holds 21 reactions and 7 genes.

- Decanoyl-ACP + Malonyl-acyl-carrierprotein- + H+ => 3-oxododecanoyl-acp + Acyl carrier protein + CO2 in the system. 3-oxo-dodecanoyl-[acp] synthase;beta-ketododecanoyl-[acp] synthase;decanoyl-[acp]:malonyl-[acyl-carrier protein] C-acyltransferase (decarboxylating) (EC 2.3.1.179, 2.3.1.41), encoded by PP_4175.
- 3-oxododecanoyl-acp + NADPH + H+ => NADP+ + D-3-Hydroxydodecanoyl-[acp] in the system. (R)-3-hydroxydodecanoyl-[acp] reductase;(R)-3-hydroxydodecanoyl-[acyl-carrier-protein]:NADP+ oxidoreductase (EC 2.3.1.86, 2.3.1.85, 1.1.1.100), encoded by PP_2783.
- D-3-Hydroxydodecanoyl-[acp] => (2E)-Dodecenoyl-[acp] + H2O in the system. (R)-3-hydroxydodecanoyl-[acp] dehydratase;(R)3-hydroxydodecanoyl-[acp]-[acyl-carrier protein]hydro-lyase (trans-dodeca-2-enoyl-[acyl-carrier-protein]-forming);(3R)-3-hydroxydodecanoyl dehydratase;3-hydroxydodecanoyl-[acyl-carrier protein] dehydratase;(3R)-3-hydroxydodecanoyl-[acyl-carrier protein] dehydratase (EC 2.3.1.86, 2.3.1.85, 4.2.1.59), encoded by PP_1602.
- Malonyl-acyl-carrierprotein- + Octanoyl-ACP + H+ => 3-oxodecanoyl-acp + Acyl carrier protein + CO2 in the system. octanoyl-[acp]:malonyl-[acyl-carrier protein] C-acyltransferase (decarboxylating);beta-ketodecanoyl-[acp] synthase;3-oxodecanoyl-[acp] synthase (EC 2.3.1.179, 2.3.1.41), encoded by PP_4175.
- 3-oxodecanoyl-acp + NADPH + H+ => (R)-3-Hydroxydecanoyl-[acyl-carrier protein] + NADP+ in the system. (R)-3-hydroxydecanoyl-[acp] reductase;(R)-3-hydroxydecanoyl-[acyl-carrier-protein]:NADP+ oxidoreductase (EC 2.3.1.86, 2.3.1.85, 1.1.1.100), encoded by PP_2783.
- (R)-3-Hydroxydecanoyl-[acyl-carrier protein] => O-(S-2E-decenoylpantetheine-4'-phosphoryl)-L-serine residue + H2O in the system. (R)-3-hydroxydecanoyl-[acp] dehydratase;(3R)-3-hydroxydecanoyl-[acp] dehydratase;(3R)-3-hydroxydecanoyl-[acyl-carrier protein] dehydratase;3-hydroxydecanoyl-[acyl-carrier-protein] dehydratase;(R)3-hydroxydecenoyl-[acp]-[acyl-carrier protein]hydro-lyase (trans-Delta2-decenoyl-[acyl-carrier-protein]-forming);3-hydroxydecanoyl-[acp] dehydrase (EC 2.3.1.86, 2.3.1.85, 4.2.1.59), encoded by PP_1602 or PP_4174.
- Hexanoyl-ACP + Malonyl-acyl-carrierprotein- + H+ => 3-oxooctanoyl-acp + Acyl carrier protein + CO2 in the system. hexanoyl-[acp]:malonyl-[acyl-carrier protein] C-acyltransferase (decarboxylating);beta-ketooctanoyl-[acp] synthase;3-oxo-octanoyl-[acp] synthase (EC 2.3.1.179, 2.3.1.41), encoded by PP_4175.
- 3-oxooctanoyl-acp + NADPH + H+ => 3-Hydroxy-octanoyl-ACPs + NADP+ in the system. (R)-3-hydroxyoctanoyl-[acp] reductase;(R)-3-hydroxyoctanoyl-[acyl-carrier-protein]:NADP+ oxidoreductase (EC 2.3.1.86, 2.3.1.85, 1.1.1.100), encoded by PP_2783.
- 3-Hydroxy-octanoyl-ACPs => (2E)-Octenoyl-[acp] + H2O in the system. 3-hydroxyoctanoyl-[acp] dehydratase;(R)3-hydroxyoctanoyl-[acp]-[acyl-carrier protein]hydro-lyase (trans-oct-2-enoyl-[acyl-carrier-protein]-forming);(3R)-3-hydroxyoctanoyl-[acyl-carrier protein] dehydratase;3-hydroxyoctanoyl-[acyl-carrier-protein] dehydratase;(R)-3-hydroxyoctanoyl-[acp]dehydratase (EC 2.3.1.86, 2.3.1.85, 4.2.1.59), encoded by PP_1602.
- Dodecanoyl-ACP + Malonyl-acyl-carrierprotein- + H+ => 3-oxotetradecanoyl-acp + Acyl carrier protein + CO2 in the system. beta-ketomeristoyl-[acp] synthase;a dodecanoyl-[acp]:malonyl-[acyl-carrier protein] C-acyltransferase (decarboxylating);3-oxo-meristoyl-[acp] synthase (EC 2.3.1.179, 2.3.1.41, 2.3.1.85, 2.3.1.86), encoded by PP_4175.
- 3-oxotetradecanoyl-acp + NADPH + H+ => NADP+ + HMA in the system. (R)-3-hydroxymyristoyl-[acyl-carrier-protein]:NADP+ oxidoreductase;(R)-3-hydroxymyristoyl-[acp] reductase (EC 2.3.1.86, 2.3.1.85, 1.1.1.100), encoded by PP_2783.
- HMA => (2E)-Tetradecenoyl-[acp] + H2O in the system. (R)-3-hydroxymyristoyl-[acp] dehydratase;3-hydroxymyristoyl-[acyl-carrier protein] dehydratase;(R)3-hydroxymyristoyl-[acp]-[acyl-carrier protein]hydro-lyase (trans-tetradeca-2-enoyl-[acyl-carrier-protein]-forming);(3R)-3-hydroxymyristoyl-[acyl-carrier protein] dehydratase (EC 2.3.1.86, 2.3.1.85, 4.2.1.59), encoded by PP_1602.
- Acetoacetyl-ACP + NADPH + H+ => Beta-3-hydroxybutyryl-ACPs + NADP+ in the system. acetoacetyl-[acyl-carrier-protein]:NADPH+ oxidoreductase;acetoacyl-[acp] reductase;3-oxoacyl-[acyl-carrier-protein] reductase;acetoacetyl-[acyl-carrier protein] reductase;acetoacetyl-[acp] reductase (EC 2.3.1.86, 2.3.1.85, 1.1.1.100), encoded by PP_0581 or PP_1914 or PP_2783.
- Beta-3-hydroxybutyryl-ACPs => Crotonyl-ACPs + H2O in the system. (R)-3-hydroxybutanoyl-[acp] dehydratase;3-hydroxyacyl-ACP dehydratase, mitochondrial;(R)-3-hydroxybutanoyl-[acyl-carrier protein] hydro-lyase;(3R)-3-hydroxybutanoyl-[acyl-carrier-protein] dehydrase;(3R)-3-hydroxybutanoyl-[acyl-carrier protein] dehydratase (EC 2.3.1.86, 2.3.1.85, 4.2.1.59), encoded by PP_1602.
- Crotonyl-ACPs + NADH + H+ => Butyryl-ACP + NAD+ in the system. crotonyl-[acp] reductase;crotonyl-[acyl-carrier-protein] reductase (NADH) (EC 1.3.1.9), encoded by PP_4635.
- Butyryl-ACP + Malonyl-acyl-carrierprotein- + H+ => 3-Oxohexanoyl-[acp] + Acyl carrier protein + CO2 in the system. butyryl-[acp]:malonyl-[acyl-carrier protein] C-acyltransferase (decarboxylating);beta-ketohexanoyl-[acp] synthase;3-oxo-hexanoyl-[acp] synthase;3-oxoacyl-[acyl-carrier-protein] synthase (EC 2.3.1.179, 2.3.1.41), encoded by PP_4175.
- 3-Oxohexanoyl-[acp] + NADPH + H+ => NADP+ + D-3-Hydroxyhexanoyl-[acp] in the system. (R)-3-hydroxyhexanoyl-[acyl-carrier-protein]:NADP+ oxidoreductase;(R)-3-hydroxyhexanoyl-[acp] reductase (EC 2.3.1.86, 2.3.1.85, 1.1.1.100), encoded by PP_2783.
- D-3-Hydroxyhexanoyl-[acp] => (2E)-Hexenoyl-[acp] + H2O in the system. (3R)-3-hydroxyhexanoyl-[acyl-carrier protein] dehydratase;(R)-3-hydroxyhexanoyl-[acp] dehydratase;(R)3-hydroxyhexanoyl-[acp]-[acyl-carrier protein]hydro-lyase (trans-hex-2-enoyl-[acyl-carrier-protein]-forming) (EC 2.3.1.86, 2.3.1.85, 4.2.1.59), encoded by PP_1602.
- Malonyl-acyl-carrierprotein- + Myristoyl-ACP + H+ => 3-oxohexadecanoyl-acp + Acyl carrier protein + CO2 in the system. beta-ketopalmityl-[acp] synthase;myristoyl-[acyl-carrier protein]:malonyl-[acyl-carrier protein] C-acyltransferase (decarboxylating);3-oxo-palmitoyl-[acp] synthase (EC 2.3.1.179, 2.3.1.41), encoded by PP_4175.
- 3-oxohexadecanoyl-acp + NADPH + H+ => NADP+ + O-(S-3R-hydroxyhexadecanoylpantetheine-4'-phosphoryl)-L-serine residue in the system. (R)-3-hydroxypalmitoyl-[acyl-carrier-protein]:NADP+ oxidoreductase;(R)-3-hydroxypalmitoyl-[acp] reductase (EC 2.3.1.86, 2.3.1.85, 1.1.1.100), encoded by PP_2783.
- O-(S-3R-hydroxyhexadecanoylpantetheine-4'-phosphoryl)-L-serine residue => (2E)-Hexadecenoyl-[acp] + H2O in the system. (3R)-3-hydroxypalmitoyl-[acyl-carrier protein] dehydratase;3-hydroxypalmitoyl-[acp] dehydratase;3-hydroxypalmitoyl-ACP dehydratase;(R)-3-hydroxypalmitoyl-ACP dehydratase (EC 2.3.1.86, 2.3.1.85, 4.2.1.59), encoded by PP_1602. PMID 4881058.

Genes: PP_1602, PP_4174, PP_4175, PP_4635, PP_2783, PP_0581, PP_1914